One subsystem of CAG-269_sp944387495 (ParkinsonLab/Chicken_microbiome), a genome-scale metabolic model of an organism or community that the file does not name: 36 reactions and 4 genes.

- H+ + NADH + But-2-enoyl-[acyl-carrier protein] => NAD + Butyryl-ACP in the cytosol. Butyryl-[acyl-carrier protein]:malonyl-CoA C-acyltransferase(decarboxylating, oxoacyl- and enoyl-reducing) (EC 2.3.1.85, 2.3.1.86), encoded by k141_193_5822_5091. KEGG R04429; MetaNetX MNXR108883.
- H+ + Butyryl-ACP + Malonyl-acyl-carrierprotein- => CO2 + 3-Oxohexanoyl-[acp] + ACP in the cytosol. butyryl-[acyl-carrier protein]:malonyl-[acyl-carrier-protein] C-acyltransferase (decarboxylating) (EC 2.3.1.179, 2.3.1.41), encoded by k141_193_5822_5091 or k141_193_5063_3834 or k141_496_4642_5589. KEGG R04952; MetaNetX MNXR109245.
- H+ + NADH + (2E)-Dodecenoyl-[acp] => NAD + Dodecanoyl-ACP in the cytosol. Dodecanoyl-[acyl-carrier protein]:malonyl-CoA C-acyltransferase(decarboxylating, oxoacyl- and enoyl-reducing) (EC 2.3.1.85, 2.3.1.86), encoded by k141_193_5822_5091. KEGG R04724; MetaNetX MNXR109080.
- H+ + Dodecanoyl-ACP + Malonyl-acyl-carrierprotein- => CO2 + 3-oxotetradecanoyl-acp + ACP in the cytosol. dodecanoyl-[acyl-carrier-protein]:malonyl-[acyl-carrier-protein] C-acyltransferase (decarboxylating) (EC 2.3.1.179, 2.3.1.41), encoded by k141_193_5822_5091 or k141_193_5063_3834 or k141_496_4642_5589. KEGG R04726; MetaNetX MNXR109082.
- H2O + Dodecanoyl-ACP => H+ + ACP + ddca in the cytosol. Dodecanoyl-[acyl-carrier-protein] hydrolase (EC 3.1.2.21), encoded by k141_348_1339_3534. KEGG R04014; MetaNetX MNXR108591.
- D-3-Hydroxyhexanoyl-[acp] <=> H2O + (2E)-Hexenoyl-[acp] in the cytosol. (3R)-3-Hydroxybutanoyl-[acyl-carrier-protein] hydro-lyase (EC 2.3.1.85, 2.3.1.86), encoded by k141_193_5822_5091. KEGG R04954; MetaNetX MNXR94887.
- H+ + NADH + (2E)-Hexenoyl-[acp] => NAD + Hexanoyl-ACP in the cytosol. Hexanoyl-[acyl-carrier protein]:malonyl-CoA C-acyltransferase(decarboxylating, oxoacyl- and enoyl-reducing) (EC 2.3.1.85, 2.3.1.86), encoded by k141_193_5822_5091. KEGG R04955; MetaNetX MNXR109246.
- H+ + Hexanoyl-ACP + Malonyl-acyl-carrierprotein- => CO2 + 3-oxooctanoyl-acp + ACP in the cytosol. hexanoyl-[acyl-carrier protein]:malonyl-[acyl-carrier-protein] C-acyltransferase (decarboxylating) (EC 2.3.1.179, 2.3.1.41), encoded by k141_193_5822_5091 or k141_193_5063_3834 or k141_496_4642_5589. KEGG R04957; MetaNetX MNXR109248.
- R-3-hydroxypalmitoyl-acyl-carrierprotein- <=> H2O + (2E)-Hexadecenoyl-[acp] in the cytosol. (3R)-3-Hydroxypalmitoyl-[acyl-carrier-protein] hydro-lyase (EC 2.3.1.85, 2.3.1.86), encoded by k141_193_5822_5091. KEGG R04544; MetaNetX MNXR94881.
- H+ + NADH + (2E)-Hexadecenoyl-[acp] => NAD + hexadecanoyl-acp in the cytosol. Hexadecanoyl-[acyl-carrier protein]:malonyl-CoA C-acyltransferase(decarboxylating, oxoacyl- and enoyl-reducing) (EC 2.3.1.85, 2.3.1.86), encoded by k141_193_5822_5091. KEGG R04969; MetaNetX MNXR109258.
- (R)-3-Hydroxydecanoyl-[acyl-carrier protein] <=> H2O + (2E)-Decenoyl-[acp] in the cytosol. (3R)-3-Hydroxybutanoyl-[acyl-carrier-protein] hydro-lyase (EC 2.3.1.85, 2.3.1.86), encoded by k141_193_5822_5091. KEGG R04535; MetaNetX MNXR94876.
- H+ + NADH + (2E)-Decenoyl-[acp] => NAD + Decanoyl-ACP in the cytosol. Decanoyl-[acyl-carrier protein]:malonyl-CoA C-acyltransferase(decarboxylating, oxoacyl- and enoyl-reducing) (EC 2.3.1.85, 2.3.1.86), encoded by k141_193_5822_5091. KEGG R04961; MetaNetX MNXR109252.
- H+ + Decanoyl-ACP + Malonyl-acyl-carrierprotein- => CO2 + 3-oxododecanoyl-acp + ACP in the cytosol. Decanoyl-[acyl-carrier protein]:malonyl-[acyl-carrier-protein] C-acyltransferase (decarboxylating) (EC 2.3.1.179, 2.3.1.41), encoded by k141_193_5822_5091 or k141_193_5063_3834 or k141_496_4642_5589. KEGG R04963; MetaNetX MNXR109254.
- H2O + Decanoyl-ACP => H+ + ACP + Decanoate in the cytosol. fatty-acyl-ACP hydrolase (EC 3.1.2.14), no gene assigned. KEGG R08158; MetaNetX MNXR111735.
- (R)-3-Hydroxyoctanoyl-[acyl-carrier protein] => H2O + (2E)-Octenoyl-[acp] in the cytosol. (3R)-3-Hydroxybutanoyl-[acyl-carrier-protein] hydro-lyase (EC 2.3.1.85, 2.3.1.86), encoded by k141_193_5822_5091. KEGG R04537; MetaNetX MNXR94888.
- H+ + NADH + (2E)-Octenoyl-[acp] => NAD + Octanoyl-ACP in the cytosol. Octanoyl-[acyl-carrier protein]:malonyl-CoA C-acyltransferase(decarboxylating, oxoacyl- and enoyl-reducing) (EC 2.3.1.85, 2.3.1.86), encoded by k141_193_5822_5091. KEGG R04958; MetaNetX MNXR109249.
- H+ + Octanoyl-ACP + Malonyl-acyl-carrierprotein- => CO2 + 3-oxodecanoyl-acp + ACP in the cytosol. Octanoyl-[acyl-carrier protein]:malonyl-[acyl-carrier-protein] C-acyltransferase (decarboxylating) (EC 2.3.1.179, 2.3.1.41), encoded by k141_193_5822_5091 or k141_193_5063_3834 or k141_496_4642_5589. KEGG R04960; MetaNetX MNXR109251.
- H2O + Octanoyl-ACP => H+ + ACP + octanoate in the cytosol. fatty-acyl-ACP hydrolase (EC 3.1.2.14), no gene assigned. KEGG R08157; MetaNetX MNXR111734.
- HMA <=> H2O + (2E)-Tetradecenoyl-[acp] in the cytosol. (3R)-3-Hydroxypalmitoyl-[acyl-carrier-protein] hydro-lyase (EC 2.3.1.85, 2.3.1.86), encoded by k141_193_5822_5091. KEGG R04568; MetaNetX MNXR94879.
- H+ + NADH + (2E)-Tetradecenoyl-[acp] => NAD + Myristoyl-ACP in the cytosol. Tetradecanoyl-[acyl-carrier protein]:malonyl-CoA C-acyltransferase(decarboxylating, oxoacyl- and enoyl-reducing) (EC 2.3.1.85, 2.3.1.86), encoded by k141_193_5822_5091. KEGG R04966; MetaNetX MNXR109255.
- H+ + Myristoyl-ACP + Malonyl-acyl-carrierprotein- => CO2 + 3-oxohexadecanoyl-acp + ACP in the cytosol. Tetradecanoyl-[acyl-carrier protein]:malonyl-[acyl-carrier-protein] C-acyltransferase (decarboxylating) (EC 2.3.1.179, 2.3.1.41), encoded by k141_193_5822_5091 or k141_193_5063_3834 or k141_496_4642_5589. KEGG R04968; MetaNetX MNXR109257.
- H2O + Myristoyl-ACP => H+ + ACP + Myristic acid in the cytosol. fatty-acyl-ACP hydrolase (EC 3.1.2.14), no gene assigned. KEGG R08159; MetaNetX MNXR111736.
- H+ + Malonyl-acyl-carrierprotein- + cis-dec-3-enoyl-[acyl-carrier protein] => CO2 + ACP + 3-oxo-cis-dodec-5-enoyl-[acyl-carrier protein] in the cytosol. 3-oxoacyl-[acyl-carrier-protein] synthase (n-C12:1) (EC 2.3.1.179, 2.3.1.41), encoded by k141_193_5063_3834.
- H+ + Malonyl-acyl-carrierprotein- + cis-dodec-5-enoyl-[acyl-carrier protein] => CO2 + ACP + 3-oxo-cis-myristol-7-eoyl-[acyl-carrier protein] in the cytosol. 3-oxoacyl-[acyl-carrier-protein] synthase (n-C14:1) (EC 2.3.1.179, 2.3.1.41), encoded by k141_193_5063_3834.
- H+ + Malonyl-acyl-carrierprotein- + Tetradecenoyl-ACP => CO2 + ACP + 3-oxo-cis-palm-9-eoyl-[acyl-carrier protein] in the cytosol. 3-oxoacyl-[acyl-carrier-protein] synthase (n-C16:1) (EC 2.3.1.179, 2.3.1.41), encoded by k141_193_5063_3834.
- H+ + Malonyl-acyl-carrierprotein- + Palmitoyl-ACP => CO2 + ACP + 3-Oxooctadecanoyl-[acyl-carrier protein] in the cytosol. 3-oxoacyl-[acyl-carrier-protein] synthase (n-C18:0) (EC 2.3.1.179, 2.3.1.41), encoded by k141_193_5063_3834.
- H+ + Malonyl-acyl-carrierprotein- + Hexadecenoyl-ACP => CO2 + ACP + 3-oxo-cis-vacc-11-enoyl-[acyl-carrier protein] in the cytosol. 3-oxoacyl-[acyl-carrier-protein] synthase (n-C18:1) (EC 2.3.1.179, 2.3.1.41), encoded by k141_193_5063_3834.
- H2O + Octadecanoyl-ACP => H+ + ACP + ocdca in the cytosol. fatty-acyl-ACP hydrolase (EC 3.1.2.14), no gene assigned.
- 12 H+ + 8 NADPH + 4 Malonyl-acyl-carrierprotein- + Iso-C6:0 ACP => 4 H2O + 8 NADP + 4 CO2 + 4 ACP + Iso-C14:0 ACP in the cytosol. b-ketoacyl synthetase (Iso-C14:0) (EC 2.3.1.179, 2.3.1.41), encoded by k141_193_5063_3834.
- 12 H+ + 8 NADPH + 4 Malonyl-acyl-carrierprotein- + Iso-C7:0 ACP => 4 H2O + 8 NADP + 4 CO2 + 4 ACP + iso-C15:0 ACP in the cytosol. b-ketoacyl synthetase (Iso-C15:0) (EC 2.3.1.179, 2.3.1.41), encoded by k141_193_5063_3834.
- 15 H+ + 10 NADPH + 5 Malonyl-acyl-carrierprotein- + Fatty Acid (n-C5:0 ACP) => 5 H2O + 10 NADP + 5 CO2 + 5 ACP + pentadecanoyl-ACP (n-C15:0ACP) in the cytosol. b-ketoacyl synthetase (C15:0) (EC 2.3.1.179, 2.3.1.41), encoded by k141_193_5063_3834.
- 15 H+ + 10 NADPH + 5 Malonyl-acyl-carrierprotein- + Iso-C6:0 ACP => 5 H2O + 10 NADP + 5 CO2 + 5 ACP + Iso-C16:0 ACP in the cytosol. b-ketoacyl synthetase (Iso-C16:0) (EC 2.3.1.179, 2.3.1.41), encoded by k141_193_5063_3834.
- 18 H+ + 12 NADPH + 6 Malonyl-acyl-carrierprotein- + Fatty Acid (n-C5:0 ACP) => 6 H2O + 12 NADP + 6 CO2 + 6 ACP + heptadecanoyl-ACP (n-C17:0ACP) in the cytosol. b-ketoacyl synthetase (C17:0) (EC 2.3.1.179, 2.3.1.41), encoded by k141_193_5063_3834.
- H+ + Malonyl-acyl-carrierprotein- => CO2 + Acetyl-ACP in the cytosol. MALONYL-ACPDECARBOX-RXN (EC 2.3.1.179, 2.3.1.41), encoded by k141_193_5063_3834.
- H+ + Malonyl-acyl-carrierprotein- + Acetyl-ACP => CO2 + Acetoacetyl-ACP + ACP in the cytosol. Acyl-[acyl-carrier-protein]:malonyl-[acyl-carrier-protein] C-acyltransferase (decarboxylating) (EC 2.3.1.179, 2.3.1.41), encoded by k141_193_5822_5091 or k141_193_5063_3834 or k141_496_4642_5589. KEGG R04355; MetaNetX MNXR100912.
- H2O + Stearoyl-[acyl-carrier protein] => H+ + ACP + ocdca in the cytosol. RXN-9548 (EC 3.1.2.14), no gene assigned.

Subsystem: stearate biosynthesis II (bacteria and plants)